One subsystem of blankName (saracardoso/Metabolic_Models), a genome-scale metabolic model of Homo sapiens: 131 reactions and 7 genes.

1. MAR02780, EC 2.3.1.7
   CoA + O-acetylcarnitine → acetyl-CoA + L-carnitine  (endoplasmic reticulum)
   Genes: CRAT
   Evidence: PMID 14598172, 2351134, 6361812, 8132483
   KEGG R02396; MetaNetX MNXR96926 Closed in the default model.

2. MAR02787
   dodecanoylcarnitine [endoplasmic reticulum] + L-carnitine [cytosol] ⇌ dodecanoylcarnitine [cytosol] + L-carnitine [endoplasmic reticulum]
   Genes: SLC22A5

3. MAR02788, EC 2.3.1.7
   CoA + dodecanoylcarnitine ⇌ lauroyl-CoA + L-carnitine  (endoplasmic reticulum)
   Genes: CRAT

4. MAR02789
   L-carnitine [cytosol] + tridecanoylcarnitine [endoplasmic reticulum] ⇌ L-carnitine [endoplasmic reticulum] + tridecanoylcarnitine [cytosol]
   Genes: SLC22A5

5. MAR02790, EC 2.3.1.7
   CoA + tridecanoylcarnitine ⇌ L-carnitine + tridecanoyl-CoA  (endoplasmic reticulum)
   Genes: CRAT

6. MAR02791
   L-carnitine [cytosol] + tetradecanoylcarnitine [endoplasmic reticulum] ⇌ L-carnitine [endoplasmic reticulum] + tetradecanoylcarnitine [cytosol]
   Genes: SLC22A5

7. MAR02792, EC 2.3.1.7
   CoA + tetradecanoylcarnitine ⇌ L-carnitine + myristoyl-CoA  (endoplasmic reticulum)
   Genes: CRAT

8. MAR02793
   L-carnitine [cytosol] + tetradecenoylcarnitine(5) [endoplasmic reticulum] ⇌ L-carnitine [endoplasmic reticulum] + tetradecenoylcarnitine(5) [cytosol]
   Genes: SLC22A5

9. MAR02794, EC 2.3.1.7
   (9E)-tetradecenoyl-CoA + L-carnitine ⇌ CoA + tetradecenoylcarnitine(5)  (endoplasmic reticulum)
   Genes: CRAT

10. MAR02795
   L-carnitine [cytosol] + tetradecenoylcarnitine(7) [endoplasmic reticulum] ⇌ L-carnitine [endoplasmic reticulum] + tetradecenoylcarnitine(7) [cytosol]
   Genes: SLC22A5

11. MAR02796, EC 2.3.1.7
   (7Z)-tetradecenoyl-CoA + L-carnitine ⇌ CoA + tetradecenoylcarnitine(7)  (endoplasmic reticulum)
   Genes: CRAT

12. MAR02797
   L-carnitine [cytosol] + tetradecenoylcarnitine(9) [endoplasmic reticulum] ⇌ L-carnitine [endoplasmic reticulum] + tetradecenoylcarnitine(9) [cytosol]
   Genes: SLC22A5

13. MAR02798, EC 2.3.1.7
   5-tetradecenoyl-CoA + L-carnitine ⇌ CoA + tetradecenoylcarnitine(9)  (endoplasmic reticulum)
   Genes: CRAT

14. MAR02799
   L-carnitine [cytosol] + pentadecanoylcarnitine [endoplasmic reticulum] ⇌ L-carnitine [endoplasmic reticulum] + pentadecanoylcarnitine [cytosol]
   Genes: SLC22A5

15. MAR02800, EC 2.3.1.7
   CoA + pentadecanoylcarnitine ⇌ L-carnitine + pentadecanoyl-CoA  (endoplasmic reticulum)
   Genes: CRAT

16. MAR02801
   L-carnitine [cytosol] + L-palmitoylcarnitine [endoplasmic reticulum] ⇌ L-carnitine [endoplasmic reticulum] + L-palmitoylcarnitine [cytosol]
   Genes: SLC22A5
   Evidence: PMID 14598172, 18406340, 6361812, 8132483, 1735445, 1988962, 2351134, 2355017, 7892212, 9399886
   MetaNetX MNXR105417

17. MAR02803, EC 2.3.1.7
   CoA + L-palmitoylcarnitine ⇌ L-carnitine + palmitoyl-CoA  (endoplasmic reticulum)
   Genes: CRAT
   Evidence: PMID 1735445, 1988962, 2355017, 6361812, 7892212, 7711730
   KEGG R01923; MetaNetX MNXR107232, MNXR96384

18. MAR02805
   hexadecenoylcarnitine(9) [endoplasmic reticulum] + L-carnitine [cytosol] ⇌ hexadecenoylcarnitine(9) [cytosol] + L-carnitine [endoplasmic reticulum]
   Genes: SLC22A5

19. MAR02806, EC 2.3.1.7
   7-hexadecenoyl-CoA + L-carnitine ⇌ CoA + hexadecenoylcarnitine(9)  (endoplasmic reticulum)
   Genes: CRAT

20. MAR02807
   L-carnitine [cytosol] + palmitoleoyl-carnitine [endoplasmic reticulum] ⇌ L-carnitine [endoplasmic reticulum] + palmitoleoyl-carnitine [cytosol]
   Genes: SLC22A5
   Evidence: PMID 14598172, 18406340, 6361812, 8132483, 1735445, 1988962, 2351134, 2355017, 7892212
   MetaNetX MNXR105418

21. MAR02809, EC 2.3.1.7
   CoA + palmitoleoyl-carnitine ⇌ L-carnitine + palmitoleoyl-CoA  (endoplasmic reticulum)
   Genes: CRAT
   Evidence: PMID 1735445, 1988962, 2355017, 6361812, 7892212
   KEGG R01923; MetaNetX MNXR107232, MNXR96387

22. MAR02811
   heptadecanoylcarnitine [endoplasmic reticulum] + L-carnitine [cytosol] ⇌ heptadecanoylcarnitine [cytosol] + L-carnitine [endoplasmic reticulum]
   Genes: SLC22A5

23. MAR02812, EC 2.3.1.7
   CoA + heptadecanoylcarnitine ⇌ heptadecanoyl-CoA + L-carnitine  (endoplasmic reticulum)
   Genes: CRAT

24. MAR02813
   heptadecenoylcarnitine(7) [endoplasmic reticulum] + L-carnitine [cytosol] ⇌ heptadecenoylcarnitine(7) [cytosol] + L-carnitine [endoplasmic reticulum]
   Genes: SLC22A5

25. MAR02814, EC 2.3.1.7
   (10Z)-heptadecenoyl-CoA + L-carnitine ⇌ CoA + heptadecenoylcarnitine(7)  (endoplasmic reticulum)
   Genes: CRAT

26. MAR02815
   heptadecenoylcarnitine(8) [endoplasmic reticulum] + L-carnitine [cytosol] ⇌ heptadecenoylcarnitine(8) [cytosol] + L-carnitine [endoplasmic reticulum]
   Genes: SLC22A5

27. MAR02816, EC 2.3.1.7
   9-heptadecenoyl-CoA + L-carnitine ⇌ CoA + heptadecenoylcarnitine(8)  (endoplasmic reticulum)
   Genes: CRAT

28. MAR02817
   L-carnitine [cytosol] + stearoylcarnitine [endoplasmic reticulum] ⇌ L-carnitine [endoplasmic reticulum] + stearoylcarnitine [cytosol]
   Genes: SLC22A5

29. MAR02819, EC 2.3.1.7
   CoA + stearoylcarnitine ⇌ L-carnitine + stearoyl-CoA  (endoplasmic reticulum)
   Genes: CRAT

30. MAR02821
   L-carnitine [cytosol] + octadecenoylcarnitine(5) [endoplasmic reticulum] ⇌ L-carnitine [endoplasmic reticulum] + octadecenoylcarnitine(5) [cytosol]
   Genes: SLC22A5

31. MAR02822, EC 2.3.1.7
   (13Z)-octadecenoyl-CoA + L-carnitine ⇌ CoA + octadecenoylcarnitine(5)  (endoplasmic reticulum)
   Genes: CRAT

32. MAR02823
   L-carnitine [cytosol] + octadecenoylcarnitine(7) [endoplasmic reticulum] ⇌ L-carnitine [endoplasmic reticulum] + octadecenoylcarnitine(7) [cytosol]
   Genes: SLC22A5

33. MAR02824, EC 2.3.1.7
   CoA + octadecenoylcarnitine(7) ⇌ cis-vaccenoyl-CoA + L-carnitine  (endoplasmic reticulum)
   Genes: CRAT

34. MAR02825
   L-carnitine [endoplasmic reticulum] + L-oleoylcarnitine [cytosol] → L-carnitine [cytosol] + L-oleoylcarnitine [endoplasmic reticulum]
   Genes: SLC22A5
   Evidence: PMID 14598172, 18406340, 6361812, 8132483, 1735445, 1988962, 2351134, 2355017, 7892212

35. MAR02778
   L-carnitine [cytosol] + O-acetylcarnitine [endoplasmic reticulum] → L-carnitine [endoplasmic reticulum] + O-acetylcarnitine [cytosol]
   Genes: SLC22A5
   Evidence: PMID 14598172, 18406340, 6361812, 8132483, 1735445, 1988962, 2351134, 2355017, 7892212
   MetaNetX MNXR96898 Closed in the default model.

36. MAR02827, EC 2.3.1.7
   CoA + L-oleoylcarnitine ⇌ L-carnitine + oleoyl-CoA  (endoplasmic reticulum)
   Genes: CRAT
   Evidence: PMID 1735445, 1988962, 2355017, 6361812, 7892212

37. MAR02829
   (9E)-octadecenoylcarnitine [cytosol] + L-carnitine [endoplasmic reticulum] → (9E)-octadecenoylcarnitine [endoplasmic reticulum] + L-carnitine [cytosol]
   Genes: SLC22A5

38. MAR02830, EC 2.3.1.7
   (9E)-octadecenoylcarnitine + CoA → (9E)-octadecenoyl-CoA + L-carnitine  (endoplasmic reticulum)
   Genes: CRAT

39. MAR02831
   L-carnitine [cytosol] + octadecenoylcarnitine(11) [endoplasmic reticulum] ⇌ L-carnitine [endoplasmic reticulum] + octadecenoylcarnitine(11) [cytosol]
   Genes: SLC22A5

40. MAR02832, EC 2.3.1.7
   (7Z)-octadecenoyl-CoA + L-carnitine ⇌ CoA + octadecenoylcarnitine(11)  (endoplasmic reticulum)
   Genes: CRAT

41. MAR02833
   (6Z,9Z)-octadecadienoylcarnitine [cytosol] + L-carnitine [endoplasmic reticulum] → (6Z,9Z)-octadecadienoylcarnitine [endoplasmic reticulum] + L-carnitine [cytosol]
   Genes: SLC22A5

42. MAR02834, EC 2.3.1.7
   (6Z,9Z)-octadecadienoylcarnitine + CoA → (6Z,9Z)-octadecadienoyl-CoA + L-carnitine  (endoplasmic reticulum)
   Genes: CRAT

43. MAR02835
   L-carnitine [cytosol] + nonadecanoylcarnitine [endoplasmic reticulum] ⇌ L-carnitine [endoplasmic reticulum] + nonadecanoylcarnitine [cytosol]
   Genes: SLC22A5

44. MAR02836, EC 2.3.1.7
   CoA + nonadecanoylcarnitine ⇌ L-carnitine + nonadecanoyl-CoA  (endoplasmic reticulum)
   Genes: CRAT

45. MAR02837
   eicosanoylcarnitine [endoplasmic reticulum] + L-carnitine [cytosol] ⇌ eicosanoylcarnitine [cytosol] + L-carnitine [endoplasmic reticulum]
   Genes: SLC22A5

46. MAR02838, EC 2.3.1.7
   CoA + eicosanoylcarnitine ⇌ eicosanoyl-CoA + L-carnitine  (endoplasmic reticulum)
   Genes: CRAT

47. MAR02839
   eicosenoylcarnitine(9) [endoplasmic reticulum] + L-carnitine [cytosol] ⇌ eicosenoylcarnitine(9) [cytosol] + L-carnitine [endoplasmic reticulum]
   Genes: SLC22A5

48. MAR02840, EC 2.3.1.7
   (11Z)-eicosenoyl-CoA + L-carnitine ⇌ CoA + eicosenoylcarnitine(9)  (endoplasmic reticulum)
   Genes: CRAT

49. MAR02841
   eicosenoylcarnitine(11) [endoplasmic reticulum] + L-carnitine [cytosol] ⇌ eicosenoylcarnitine(11) [cytosol] + L-carnitine [endoplasmic reticulum]
   Genes: SLC22A5

50. MAR02842, EC 2.3.1.7
   9-eicosenoyl-CoA + L-carnitine ⇌ CoA + eicosenoylcarnitine(11)  (endoplasmic reticulum)
   Genes: CRAT

51. MAR02843
   eicosenoylcarnitine(7) [endoplasmic reticulum] + L-carnitine [cytosol] ⇌ eicosenoylcarnitine(7) [cytosol] + L-carnitine [endoplasmic reticulum]
   Genes: SLC22A5

52. MAR02844, EC 2.3.1.7
   (13Z)-eicosenoyl-CoA + L-carnitine ⇌ CoA + eicosenoylcarnitine(7)  (endoplasmic reticulum)
   Genes: CRAT

53. MAR02845
   (8Z,11Z)-eicosadienoylcarnitine [cytosol] + L-carnitine [endoplasmic reticulum] ⇌ (8Z,11Z)-eicosadienoylcarnitine [endoplasmic reticulum] + L-carnitine [cytosol]
   Genes: SLC22A5

54. MAR02846, EC 2.3.1.7
   (8Z,11Z)-eicosadienoyl-CoA + L-carnitine ⇌ (8Z,11Z)-eicosadienoylcarnitine + CoA  (endoplasmic reticulum)
   Genes: CRAT

55. MAR02783
   L-carnitine [cytosol] + malonyl-carnitin [endoplasmic reticulum] → L-carnitine [endoplasmic reticulum] + malonyl-carnitin [cytosol]
   Genes: SLC25A20 or SLC25A29
   Evidence: PMID 14598172, 18406340, 6361812, 8132483, 1735445, 1988962, 2351134, 2355017, 7892212
   MetaNetX MNXR105420 Closed in the default model.

56. MAR02847
   (5Z,8Z,11Z)-eicosatrienoylcarnitine [cytosol] + L-carnitine [endoplasmic reticulum] ⇌ (5Z,8Z,11Z)-eicosatrienoylcarnitine [endoplasmic reticulum] + L-carnitine [cytosol]
   Genes: SLC22A5

57. MAR02848, EC 2.3.1.7
   (5Z,8Z,11Z)-eicosatrienoyl-CoA + L-carnitine ⇌ (5Z,8Z,11Z)-eicosatrienoylcarnitine + CoA  (endoplasmic reticulum)
   Genes: CRAT

58. MAR02849
   heneicosanoylcarnitine [endoplasmic reticulum] + L-carnitine [cytosol] ⇌ heneicosanoylcarnitine [cytosol] + L-carnitine [endoplasmic reticulum]
   Genes: SLC22A5

59. MAR02850, EC 2.3.1.7
   CoA + heneicosanoylcarnitine ⇌ heneicosanoyl-CoA + L-carnitine  (endoplasmic reticulum)
   Genes: CRAT

60. MAR02853
   docosenoylcarnitine [endoplasmic reticulum] + L-carnitine [cytosol] ⇌ docosenoylcarnitine [cytosol] + L-carnitine [endoplasmic reticulum]
   Genes: SLC22A5

61. MAR02854, EC 2.3.1.7
   (13Z)-docosenoyl-CoA + L-carnitine ⇌ CoA + docosenoylcarnitine  (endoplasmic reticulum)
   Genes: CRAT

62. MAR02855
   docosenoylcarnitine(11) [endoplasmic reticulum] + L-carnitine [cytosol] ⇌ docosenoylcarnitine(11) [cytosol] + L-carnitine [endoplasmic reticulum]
   Genes: SLC22A5

63. MAR02856, EC 2.3.1.7
   (11Z)-docosenoyl-CoA + L-carnitine ⇌ CoA + docosenoylcarnitine(11)  (endoplasmic reticulum)
   Genes: CRAT

64. MAR02857
   L-carnitine [cytosol] + octadecatrienoylcarnitine [endoplasmic reticulum] ⇌ L-carnitine [endoplasmic reticulum] + octadecatrienoylcarnitine [cytosol]
   Genes: SLC22A5

65. MAR02859, EC 2.3.1.7
   CoA + octadecatrienoylcarnitine ⇌ L-carnitine + linolenoyl-CoA  (endoplasmic reticulum)
   Genes: CRAT

66. MAR02861
   (6Z,9Z,12Z,15Z)-octadecatetraenoylcarnitine [cytosol] + L-carnitine [endoplasmic reticulum] ⇌ (6Z,9Z,12Z,15Z)-octadecatetraenoylcarnitine [endoplasmic reticulum] + L-carnitine [cytosol]
   Genes: SLC22A5

67. MAR02862, EC 2.3.1.7
   (6Z,9Z,12Z,15Z)-octadecatetraenoyl-CoA + L-carnitine ⇌ (6Z,9Z,12Z,15Z)-octadecatetraenoylcarnitine + CoA  (endoplasmic reticulum)
   Genes: CRAT

68. MAR02851
   docosanoylcarnitine [endoplasmic reticulum] + L-carnitine [cytosol] → docosanoylcarnitine [cytosol] + L-carnitine [endoplasmic reticulum]
   Genes: SLC22A5 Closed in the default model.

69. MAR02863
   (8Z,11Z,14Z,17Z)-eicosatetraenoylcarnitine [cytosol] + L-carnitine [endoplasmic reticulum] ⇌ (8Z,11Z,14Z,17Z)-eicosatetraenoylcarnitine [endoplasmic reticulum] + L-carnitine [cytosol]
   Genes: SLC22A5

70. MAR02864, EC 2.3.1.7
   (8Z,11Z,14Z,17Z)-eicosatetraenoyl-CoA + L-carnitine ⇌ (8Z,11Z,14Z,17Z)-eicosatetraenoylcarnitine + CoA  (endoplasmic reticulum)
   Genes: CRAT

71. MAR02865
   (5Z,8Z,11Z,14Z,17Z)-eicosapentaenoylcarnitine [cytosol] + L-carnitine [endoplasmic reticulum] ⇌ (5Z,8Z,11Z,14Z,17Z)-eicosapentaenoylcarnitine [endoplasmic reticulum] + L-carnitine [cytosol]
   Genes: SLC22A5

72. MAR02866, EC 2.3.1.7
   (5Z,8Z,11Z,14Z,17Z)-eicosapentaenoyl-CoA + L-carnitine ⇌ (5Z,8Z,11Z,14Z,17Z)-eicosapentaenoylcarnitine + CoA  (endoplasmic reticulum)
   Genes: CRAT

73. MAR02867
   (7Z,10Z,13Z,16Z,19Z)-docosapentaenoylcarnitine [cytosol] + L-carnitine [endoplasmic reticulum] ⇌ (7Z,10Z,13Z,16Z,19Z)-docosapentaenoylcarnitine [endoplasmic reticulum] + L-carnitine [cytosol]
   Genes: SLC22A5

74. MAR02868, EC 2.3.1.7
   (7Z,10Z,13Z,16Z,19Z)-docosapentaenoyl-CoA + L-carnitine ⇌ (7Z,10Z,13Z,16Z,19Z)-docosapentaenoylcarnitine + CoA  (endoplasmic reticulum)
   Genes: CRAT

75. MAR02869
   docosahexaenoylcarnitine [endoplasmic reticulum] + L-carnitine [cytosol] ⇌ docosahexaenoylcarnitine [cytosol] + L-carnitine [endoplasmic reticulum]
   Genes: SLC22A5

76. MAR02870, EC 2.3.1.7
   (4Z,7Z,10Z,13Z,16Z,19Z)-docosahexaenoyl-CoA + L-carnitine ⇌ CoA + docosahexaenoylcarnitine  (endoplasmic reticulum)
   Genes: CRAT

77. MAR02871
   (11Z,14Z,17Z)-eicosatrienoylcarnitine [cytosol] + L-carnitine [endoplasmic reticulum] ⇌ (11Z,14Z,17Z)-eicosatrienoylcarnitine [endoplasmic reticulum] + L-carnitine [cytosol]
   Genes: SLC22A5

78. MAR02872, EC 2.3.1.7
   (11Z,14Z,17Z)-eicosatrienoyl-CoA + L-carnitine ⇌ (11Z,14Z,17Z)-eicosatrienoylcarnitine + CoA  (endoplasmic reticulum)
   Genes: CRAT

79. MAR02873
   13,16,19-docosatrienoylcarnitine [cytosol] + L-carnitine [endoplasmic reticulum] ⇌ 13,16,19-docosatrienoylcarnitine [endoplasmic reticulum] + L-carnitine [cytosol]
   Genes: SLC22A5

80. MAR02874, EC 2.3.1.7
   13,16,19-docosatrienoyl-CoA + L-carnitine ⇌ 13,16,19-docosatrienoylcarnitine + CoA  (endoplasmic reticulum)
   Genes: CRAT

81. MAR02875
   10,13,16,19-docosatetraenoylcarnitine [cytosol] + L-carnitine [endoplasmic reticulum] ⇌ 10,13,16,19-docosatetraenoylcarnitine [endoplasmic reticulum] + L-carnitine [cytosol]
   Genes: SLC22A5

82. MAR02876, EC 2.3.1.7
   10,13,16,19-docosatetraenoyl-CoA + L-carnitine ⇌ 10,13,16,19-docosatetraenoylcarnitine + CoA  (endoplasmic reticulum)
   Genes: CRAT

83. MAR02878
   12,15,18,21-tetracosatetraenoylcarnitine [cytosol] + L-carnitine [endoplasmic reticulum] ⇌ 12,15,18,21-tetracosatetraenoylcarnitine [endoplasmic reticulum] + L-carnitine [cytosol]
   Genes: SLC22A5

84. MAR02879, EC 2.3.1.7
   12,15,18,21-tetracosatetraenoyl-CoA + L-carnitine ⇌ 12,15,18,21-tetracosatetraenoylcarnitine + CoA  (endoplasmic reticulum)
   Genes: CRAT

85. MAR02880
   L-carnitine [cytosol] + linoleic-carnitine [endoplasmic reticulum] ⇌ L-carnitine [endoplasmic reticulum] + linoleic-carnitine [cytosol]
   Genes: SLC22A5
   MetaNetX MNXR105419

86. MAR02882, EC 2.3.1.7
   CoA + linoleic-carnitine ⇌ L-carnitine + linoleoyl-CoA  (endoplasmic reticulum)
   Genes: CRAT
   KEGG R01923; MetaNetX MNXR101105, MNXR107232

87. MAR02892
   arachidonyl-carnitine [endoplasmic reticulum] + L-carnitine [cytosol] ⇌ arachidonyl-carnitine [cytosol] + L-carnitine [endoplasmic reticulum]
   Genes: SLC22A5
   MetaNetX MNXR105421

88. MAR02894, EC 2.3.1.7
   arachidonyl-carnitine + CoA ⇌ arachidonyl-CoA + L-carnitine  (endoplasmic reticulum)
   Genes: CRAT
   KEGG R01923; MetaNetX MNXR107232, MNXR96400

89. MAR02896
   L-carnitine [cytosol] + ocosatetraenoylcarnitine [endoplasmic reticulum] ⇌ L-carnitine [endoplasmic reticulum] + ocosatetraenoylcarnitine [cytosol]
   Genes: SLC22A5

90. MAR02897, EC 2.3.1.7
   (7Z,10Z,13Z,16Z)-docosatetraenoyl-CoA + L-carnitine ⇌ CoA + ocosatetraenoylcarnitine  (endoplasmic reticulum)
   Genes: CRAT

91. MAR02898
   (4Z,7Z,10Z,13Z,16Z)-docosapentaenoylcarnitine [cytosol] + L-carnitine [endoplasmic reticulum] ⇌ (4Z,7Z,10Z,13Z,16Z)-docosapentaenoylcarnitine [endoplasmic reticulum] + L-carnitine [cytosol]
   Genes: SLC22A5

92. MAR02899, EC 2.3.1.7
   (4Z,7Z,10Z,13Z,16Z)-docosapentaenoyl-CoA + L-carnitine ⇌ (4Z,7Z,10Z,13Z,16Z)-docosapentaenoylcarnitine + CoA  (endoplasmic reticulum)
   Genes: CRAT

93. MAR02884
   gamma-linolenoylcarnitine [endoplasmic reticulum] + L-carnitine [cytosol] → gamma-linolenoylcarnitine [cytosol] + L-carnitine [endoplasmic reticulum]
   Genes: SLC22A5 Closed in the default model.

94. MAR02900
   eicosadienoylcarnitine [endoplasmic reticulum] + L-carnitine [cytosol] ⇌ eicosadienoylcarnitine [cytosol] + L-carnitine [endoplasmic reticulum]
   Genes: SLC22A5

95. MAR02901, EC 2.3.1.7
   (11Z,14Z)-eicosadienoyl-CoA + L-carnitine ⇌ CoA + eicosadienoylcarnitine  (endoplasmic reticulum)
   Genes: CRAT

96. MAR02902
   (13Z,16Z)-docosadienoylcarnitine [cytosol] + L-carnitine [endoplasmic reticulum] ⇌ (13Z,16Z)-docosadienoylcarnitine [endoplasmic reticulum] + L-carnitine [cytosol]
   Genes: SLC22A5

97. MAR02903, EC 2.3.1.7
   (13Z,16Z)-docosadienoyl-CoA + L-carnitine ⇌ (13Z,16Z)-docosadienoylcarnitine + CoA + H+  (endoplasmic reticulum)
   Genes: CRAT

98. MAR02888
   eicosatrienoylcarnitine [endoplasmic reticulum] + L-carnitine [cytosol] → eicosatrienoylcarnitine [cytosol] + L-carnitine [endoplasmic reticulum]
   Genes: SLC22A5 Closed in the default model.

99. MAR02904
   10,13,16-docosatrienoylcarnitine [cytosol] + L-carnitine [endoplasmic reticulum] ⇌ 10,13,16-docosatrienoylcarnitine [endoplasmic reticulum] + L-carnitine [cytosol]
   Genes: SLC22A5

100. MAR02905, EC 2.3.1.7
   10,13,16-docosatrienoyl-CoA + L-carnitine ⇌ 10,13,16-docosatrienoylcarnitine + CoA  (endoplasmic reticulum)
   Genes: CRAT

101. MAR02906, EC 2.3.1.21
   CoA + tricosanoylcarnitine ⇌ L-carnitine + tricosanoyl-CoA  (cytosol)
   Genes: CPT1A or CPT1C or CPT1B

102. MAR02907
   L-carnitine [cytosol] + tricosanoylcarnitine [endoplasmic reticulum] ⇌ L-carnitine [endoplasmic reticulum] + tricosanoylcarnitine [cytosol]
   Genes: SLC22A5

103. MAR02908, EC 2.3.1.7
   CoA + tricosanoylcarnitine ⇌ L-carnitine + tricosanoyl-CoA  (endoplasmic reticulum)
   Genes: CRAT

104. MAR02910
   L-carnitine [cytosol] + tetracosanoylcarnitine [endoplasmic reticulum] ⇌ L-carnitine [endoplasmic reticulum] + tetracosanoylcarnitine [cytosol]
   Genes: SLC22A5

105. MAR02911, EC 2.3.1.7
   CoA + tetracosanoylcarnitine ⇌ L-carnitine + tetracosanoyl-CoA  (endoplasmic reticulum)
   Genes: CRAT

106. MAR02913
   (15Z)-tetracosenoylcarnitine [cytosol] + L-carnitine [endoplasmic reticulum] ⇌ (15Z)-tetracosenoylcarnitine [endoplasmic reticulum] + L-carnitine [cytosol]
   Genes: SLC22A5

107. MAR02914, EC 2.3.1.7
   (15Z)-tetracosenoyl-CoA + L-carnitine ⇌ (15Z)-tetracosenoylcarnitine + CoA  (endoplasmic reticulum)
   Genes: CRAT

108. MAR02909, EC 2.3.1.21
   CoA + tetracosanoylcarnitine ⇌ L-carnitine + tetracosanoyl-CoA  (cytosol)
   Genes: CPT1A or CPT1C or CPT1B

109. MAR02912, EC 2.3.1.21
   (15Z)-tetracosenoyl-CoA + L-carnitine ⇌ (15Z)-tetracosenoylcarnitine + CoA  (cytosol)
   Genes: CPT1A or CPT1C or CPT1B

110. MAR02915, EC 2.3.1.21
   CoA + hexacosanoylcarnitine ⇌ hexacosanoyl-CoA + L-carnitine  (cytosol)
   Genes: CPT1A or CPT1C or CPT1B

111. MAR02916
   hexacosanoylcarnitine [endoplasmic reticulum] + L-carnitine [cytosol] ⇌ hexacosanoylcarnitine [cytosol] + L-carnitine [endoplasmic reticulum]
   Genes: SLC22A5

112. MAR02917, EC 2.3.1.7
   CoA + hexacosanoylcarnitine ⇌ hexacosanoyl-CoA + L-carnitine  (endoplasmic reticulum)
   Genes: CRAT

113. MAR02919
   hexacosenoylcarnitine [endoplasmic reticulum] + L-carnitine [cytosol] ⇌ hexacosenoylcarnitine [cytosol] + L-carnitine [endoplasmic reticulum]
   Genes: SLC22A5

114. MAR02918, EC 2.3.1.21
   CoA + hexacosenoylcarnitine ⇌ hexacosenoyl-CoA + L-carnitine  (cytosol)
   Genes: CPT1A or CPT1C or CPT1B

115. MAR02921, EC 2.3.1.21
   (9Z,12Z,15Z,18Z,21Z)-tetracosapentaenoyl-CoA + L-carnitine → (9Z,12Z,15Z,18Z,21Z)-tetracosapentaenoylcarnitine + CoA  (cytosol)
   Genes: CPT1A or CPT1C or CPT1B Closed in the default model.

116. MAR02922
   (9Z,12Z,15Z,18Z,21Z)-tetracosapentaenoylcarnitine [cytosol] + L-carnitine [endoplasmic reticulum] ⇌ (9Z,12Z,15Z,18Z,21Z)-tetracosapentaenoylcarnitine [endoplasmic reticulum] + L-carnitine [cytosol]
   Genes: SLC22A5

117. MAR02923, EC 2.3.1.7
   (9Z,12Z,15Z,18Z,21Z)-tetracosapentaenoyl-CoA + L-carnitine ⇌ (9Z,12Z,15Z,18Z,21Z)-tetracosapentaenoylcarnitine + CoA  (endoplasmic reticulum)
   Genes: CRAT

118. MAR02924, EC 2.3.1.21
   (9Z,12Z,15Z,18Z)-tetracosatetraenoyl-CoA + L-carnitine → (9Z,12Z,15Z,18Z)-tetracosatetraenoylcarnitine + CoA  (cytosol)
   Genes: CPT1A or CPT1C or CPT1B Closed in the default model.

119. MAR02925
   (9Z,12Z,15Z,18Z)-tetracosatetraenoylcarnitine [cytosol] + L-carnitine [endoplasmic reticulum] ⇌ (9Z,12Z,15Z,18Z)-tetracosatetraenoylcarnitine [endoplasmic reticulum] + L-carnitine [cytosol]
   Genes: SLC22A5

120. MAR02926, EC 2.3.1.7
   (9Z,12Z,15Z,18Z)-tetracosatetraenoyl-CoA + L-carnitine ⇌ (9Z,12Z,15Z,18Z)-tetracosatetraenoylcarnitine + CoA  (endoplasmic reticulum)
   Genes: CRAT

121. MAR02927, EC 2.3.1.21
   (6Z,9Z,12Z,15Z,18Z)-tetracosapentaenoyl-CoA + L-carnitine → (6Z,9Z,12Z,15Z,18Z)-tetracosapentaenoylcarnitine + CoA  (cytosol)
   Genes: CPT1A or CPT1C or CPT1B Closed in the default model.

122. MAR02928
   (6Z,9Z,12Z,15Z,18Z)-tetracosapentaenoylcarnitine [cytosol] + L-carnitine [endoplasmic reticulum] ⇌ (6Z,9Z,12Z,15Z,18Z)-tetracosapentaenoylcarnitine [endoplasmic reticulum] + L-carnitine [cytosol]
   Genes: SLC22A5

123. MAR02929, EC 2.3.1.7
   (6Z,9Z,12Z,15Z,18Z)-tetracosapentaenoyl-CoA + L-carnitine ⇌ (6Z,9Z,12Z,15Z,18Z)-tetracosapentaenoylcarnitine + CoA  (endoplasmic reticulum)
   Genes: CRAT

124. MAR02930, EC 2.3.1.21
   (6Z,9Z,12Z,15Z,18Z,21Z)-tetracosahexaenoyl-CoA + L-carnitine ⇌ (6Z,9Z,12Z,15Z,18Z,21Z)-tetracosahexaenoylcarnitine + CoA  (cytosol)
   Genes: CPT1A or CPT1C or CPT1B

125. MAR02931
   (6Z,9Z,12Z,15Z,18Z,21Z)-tetracosahexaenoylcarnitine [cytosol] + L-carnitine [endoplasmic reticulum] ⇌ (6Z,9Z,12Z,15Z,18Z,21Z)-tetracosahexaenoylcarnitine [endoplasmic reticulum] + L-carnitine [cytosol]
   Genes: SLC22A5

126. MAR02932, EC 2.3.1.7
   (6Z,9Z,12Z,15Z,18Z,21Z)-tetracosahexaenoyl-CoA + L-carnitine ⇌ (6Z,9Z,12Z,15Z,18Z,21Z)-tetracosahexaenoylcarnitine + CoA  (endoplasmic reticulum)
   Genes: CRAT

127. MAR02920, EC 2.3.1.7
   CoA + hexacosenoylcarnitine ⇌ hexacosenoyl-CoA + L-carnitine  (endoplasmic reticulum)
   Genes: CRAT

128. MAR02785, EC 2.3.1.7
   CoA + malonyl-carnitin → L-carnitine + malonyl-CoA  (endoplasmic reticulum)
   Genes: CRAT
   Evidence: PMID 1735445, 1988962, 2355017, 6361812, 7892212
   KEGG R01923; MetaNetX MNXR105343, MNXR107232 Closed in the default model.

129. MAR02852, EC 2.3.1.7
   CoA + docosanoylcarnitine → docosanoyl-CoA + L-carnitine  (endoplasmic reticulum)
   Genes: CRAT Closed in the default model.

130. MAR02886, EC 2.3.1.7
   CoA + gamma-linolenoylcarnitine → gamma-linolenoyl-CoA + L-carnitine  (endoplasmic reticulum)
   Genes: CRAT Closed in the default model.

131. MAR02890, EC 2.3.1.7
   CoA + eicosatrienoylcarnitine → dihomo-gamma-linolenoyl-CoA + L-carnitine  (endoplasmic reticulum)
   Genes: CRAT Closed in the default model.

Subsystem: Carnitine shuttle (endoplasmic reticular)